One subsystem of AGORA 1.03 Bacteroides ureolyticus DSM 20703, a genome-scale metabolic model of Bacteroides ureolyticus DSM 20703: 12 reactions and 11 genes.

1. Carbamoyl-Phosphate Synthase (Glutamine-Hydrolysing), EC 6.3.5.5
   2 ATP + L-glutamine + H2O + Bicarbonate → 2 ADP + Carbamoyl phosphate + L-glutamate(1-) + 2 H+ + phosphate  (cytosol)
   Genes: 1121102.3.peg.473

2. aspartate carbamoyltransferase, EC 2.1.3.2
   L-aspartate(1-) + Carbamoyl phosphate → N-Carbamoyl-L-aspartate + H+ + phosphate  (cytosol)
   Genes: 1121102.3.peg.248

3. Dihydroorotase, EC 3.5.2.3
   (S)-dihydroorotate + H2O ⇌ N-Carbamoyl-L-aspartate + H+  (cytosol)
   Genes: 1121102.3.peg.247

4. CTP Synthase (Glutamine), EC 6.3.4.2
   ATP + L-glutamine + H2O + UTP → ADP + CTP + L-glutamate(1-) + 2 H+ + phosphate  (cytosol)
   Genes: 1121102.3.peg.625

5. dihydoorotic acid dehydrogenase (quinone8)
   (S)-dihydroorotate + Ubiquinone-8 → Orotate + Ubiquinol-8  (cytosol)
   Genes: g.29563.CDS.1131

6. Orotidine-5-phosphate pyrophosphate phosphoribosyltransferase
   Orotate + 5-Phospho-alpha-D-ribose 1-diphosphate → Orotidine 5-phosphate + Diphosphate  (cytosol)
   Genes: 1121102.3.peg.596

7. Orotidine-5-Phosphate Decarboxylase, EC 4.1.1.23
   H+ + Orotidine 5-phosphate → CO2 + UMP  (cytosol)
   Genes: 1121102.3.peg.597

8. dihydroorotic acid (menaquinone-8)
   (S)-dihydroorotate + Menaquinone 8 → Menaquinol 8 + Orotate  (cytosol)
   Genes: g.29563.CDS.1131

9. Fumarate dependent DHORD, EC 1.3.98.1
   (S)-dihydroorotate + Fumarate → Orotate + Succinate  (cytosol)
   Genes: 1121102.3.peg.1069

10. thymidine kinase GTPThymidine
   GTP + Thymidine → dTMP + GDP + H+  (cytosol)

11. Uridine Kinase (ATP:Uridine), EC 2.7.1.213, 2.7.1.48
   ATP + Uridine → ADP + H+ + UMP  (cytosol)

12. yUMP synthetase
   alpha-D-Ribose 5-phosphate + uracil ⇌ H2O + Pseudouridine 5-phosphate  (cytosol)
   Genes: (g.29563.CDS.778 and g.29563.CDS.47) or unknown genes and g.29563.CDS.552)

Subsystem: Pyrimidine synthesis